Glutathione metabolism in Edwardsiella tarda (strain FL6-60)
Subsystem of Path2Models BMID000000142053, a genome-scale metabolic model of Edwardsiella tarda (strain FL6-60). It holds 12 reactions and 15 genes.
The model assigns no subsystems; reactions are grouped by the KEGG pathway of their KEGG reaction, so a group may be only a fragment of its pathway. Arrows are two-way because the pipeline did not curate directions.

- H(+) + 6-O-phosphono-D-glucono-1,5-lactone + NADPH <-> NADP(+) + beta-D-glucose 6-phosphate(2-) in the intracellular. D-glucose-6-phosphate:NADP+ 1-oxidoreductase (EC 1.1.1.49), encoded by ETAF_1344.
- CO(2) + D-ribulose 5-phosphate(2-) + NADPH <-> 6-phosphonatooxy-D-gluconate + NADP(+) in the intracellular. 6-phospho-D-gluconate:NADP+ 2-oxidoreductase (decarboxylating) (EC 1.1.1.-, 1.1.1.44), encoded by ETAF_1126.
- CO(2) + 2-oxoglutarate + NADPH <-> NADP(+) + isocitrate(3-) in the intracellular. Isocitrate:NADP+ oxidoreductase (decarboxylating) (EC 1.1.1.42), encoded by ETAF_1849.
- H(+) + glutathione disulfide(2-) + NADPH <-> NADP(+) + 2 glutathione in the intracellular. glutathione:NADP+ oxidoreductase (EC 1.6.4.2, 1.8.1.7), encoded by ETAF_3052.
- H(+) + glutathione + ADP + phosphate <-> glycine + ATP + L-gamma-glutamyl-L-cysteinate(1-) in the intracellular. gamma-L-glutamyl-L-cysteine:glycine ligase (ADP-forming) (EC 6.3.2.3), encoded by ETAF_0241.
- H(+) + L-gamma-glutamyl-L-cysteinate(1-) + ADP + phosphate <-> ATP + L-cysteine zwitterion + L-glutamate in the intracellular. L-glutamate:L-cysteine gamma-ligase (ADP-forming) (EC 6.3.2.2), encoded by ETAF_2591.
- H2O + L-cysteinylglycine <-> glycine + L-cysteine zwitterion in the intracellular. L-cysteinylglycine dipeptidase (EC 3.4.11.1, 3.4.11.2, 3.4.11.23, 3.4.13.-, 3.4.13.18, 3.4.13.3), encoded by ETAF_1153 or ETAF_2794 or ETAF_2547 or ETAF_0734.
- H2O + R-S-Cysteinylglycine <-> S-alkyl-L-cysteine + glycine in the intracellular. R04951 (EC 3.4.11.1, 3.4.11.2, 3.4.11.23, 3.4.13.-), encoded by ETAF_1153 or ETAF_2794 or ETAF_2547 or ETAF_0734.
- hexyl group + R-S-Glutathione <-> glutathione + RX in the intracellular. RX:glutathione R-transferase (EC 2.5.1.18), encoded by ETAF_1529 or ETAF_2174.
- H(+) + glutathionylspermidinium(2+) + ADP + phosphate <-> spermidine(3+) + ATP + glutathione in the intracellular. gamma-L-glutamyl-L-cysteinyl-glycine:spermidine ligase (ADP-forming) (EC 6.3.1.8, 6.3.1.9), encoded by ETAF_2424.
- spermidine(3+) + glutathione <-> glutathionylspermidinium(2+) + H2O in the intracellular. gamma-L-glutamyl-L-cysteinyl-glycine:spermidine amidase (EC 3.5.1.-, 3.5.1.78), encoded by ETAF_2424.
- H(+) + L-ornithinium(1+) <-> putrescine + CO(2) in the intracellular. L-ornithine carboxy-lyase (putrescine-forming) (EC 4.1.1.17), encoded by ETAF_3339 or ETAF_3340.

Genes: ETAF_1126, ETAF_1344, ETAF_3339, ETAF_3340, ETAF_1153, ETAF_2794, ETAF_2547, ETAF_0734, ETAF_1849, ETAF_0241, ETAF_2591, ETAF_1529, ETAF_2174, ETAF_2424, ETAF_3052